Transport in an organism or community that the file does not name
Subsystem of ModelinRefCondition_udcpdp_c (bgoli/cbmpy-dev), a genome-scale metabolic model of an organism or community that the file does not name. It holds 35 reactions.
The model file names no subsystems; reactions are grouped by the subsystem or pathway that their identifiers have in BiGG, VMH, KEGG or MetaCyc, so a group may be only a fragment of its pathway.

1. ETOHtpp
   Ethanol [periplasm] <=> Ethanol [cytosol]

2. D-fructose transport in via proton symport (periplasm)
   H+ [periplasm] + D-Fructose [periplasm] => H+ [cytosol] + D-Fructose [cytosol]

3. sucrose ABC transporter (periplasm)
   ATP [cytosol] + H2O [cytosol] + Sucrose [periplasm] => ADP [cytosol] + H+ [cytosol] + Phosphate [cytosol] + Sucrose [cytosol]

4. pyruvate transport via diffusion (periplasm to cytosol)
   H+ [periplasm] + Pyruvate [periplasm] <=> H+ [cytosol] + Pyruvate [cytosol]

5. spermidine transport in via proton symport
   H+ [periplasm] + Spermidine [periplasm] => H+ [cytosol] + Spermidine [cytosol]

6. alpha-ketoglutarate transport via diffusion (periplasm to cytosol)
   H+ [periplasm] + 2-Oxoglutarate [periplasm] <=> H+ [cytosol] + 2-Oxoglutarate [cytosol]

7. Cobalt (Co+2) ABC transporter (periplasm)
   ATP [cytosol] + H2O [cytosol] + Co2+ [periplasm] => ADP [cytosol] + H+ [cytosol] + Phosphate [cytosol] + Co2+ [cytosol]

8. ARGDH
   H2O [cytosol] + L-Arginine [cytosol] + Flavin adenine dinucleotide oxidized [cytosol] => Ammonium [cytosol] + 5-Guanidino-2-oxopentanoate [cytosol] + FADH2 [extracellular space]

9. Photon transport ext
   Photon [extracellular space] <=> Photon [periplasm]

10. Photon transport pp
   Photon [periplasm] <=> Photon [cytosol]

11. Copper (Cu+2) ABC transporter (periplasm)
   ATP [cytosol] + H2O [cytosol] + Cu2+ [periplasm] => ADP [cytosol] + H+ [cytosol] + Phosphate [cytosol] + Cu2+ [cytosol]

12. Copper (Cu+2) ABC transporter (periplasm), EC 3.6.3, 3.6.3.4
   ATP [cytosol] + H2O [cytosol] + Cu2+ [cytosol] => ADP [cytosol] + H+ [cytosol] + Phosphate [cytosol] + Cu2+ [thylakoid lumen]

13. Active co2 transporter facilitator (tilacoide)
   3 H+ [cytosol] + H2O [cytosol] + Nicotinamide adenine dinucleotide phosphate - reduced [cytosol] + Plastoquinone [thylakoid lumen] + CO2 [periplasm] => Nicotinamide adenine dinucleotide phosphate [cytosol] + Bicarbonate [cytosol] + 3 H+ [thylakoid lumen] + Plastoquinol [thylakoid lumen]

14. succinate transport via diffusion (periplasm to cytosol)
   H+ [periplasm] + Succinate [periplasm] <=> H+ [cytosol] + Succinate [cytosol]

15. SUCD2pp
   Plastoquinone [periplasm] + FADH2 [extracellular space] => Plastoquinol [periplasm] + Flavin adenine dinucleotide oxidized [cytosol]

16. glycine transport via ABC system
   ATP [cytosol] + H2O [cytosol] + Glycine [periplasm] => ADP [cytosol] + H+ [cytosol] + Phosphate [cytosol] + Glycine [cytosol]

17. Glucosylglycerol transport via diffusion (extracellular to periplasm)
   2-(beta-D-Glucosyl)-sn-glycerol [extracellular space] <=> 2-(beta-D-Glucosyl)-sn-glycerol [periplasm]

18. Glucosylglycerol ABC transporter (periplasm)
   ATP [cytosol] + H2O [cytosol] + 2-(beta-D-Glucosyl)-sn-glycerol [periplasm] => ADP [cytosol] + H+ [cytosol] + Phosphate [cytosol] + 2-(beta-D-Glucosyl)-sn-glycerol [cytosol]

19. pyruvate transport via diffusion (periplasm to cytosol)
   H+ [periplasm] + Citrate [periplasm] <=> H+ [cytosol] + Citrate [cytosol]

20. SUCD2u
   Plastoquinone [thylakoid lumen] + FADH2 [extracellular space] => Plastoquinol [thylakoid lumen] + Flavin adenine dinucleotide oxidized [cytosol]

21. Ni (Ni+2) transport via diffusion (extracellular to periplasm)
   nickel [extracellular space] <=> nickel [periplasm]

22. Nickle (Ni+2) ABC transporter (periplasm)
   ATP [cytosol] + H2O [cytosol] + nickel [periplasm] => ADP [cytosol] + H+ [cytosol] + Phosphate [cytosol] + nickel [cytosol]

23. L-serine transport via ABC system (periplasm)
   ATP [cytosol] + H2O [cytosol] + L-Serine [periplasm] => ADP [cytosol] + H+ [cytosol] + Phosphate [cytosol] + L-Serine [cytosol]

24. NDH2_pp
   H+ [cytosol] + Nicotinamide adenine dinucleotide - reduced [cytosol] + Plastoquinone [periplasm] => Nicotinamide adenine dinucleotide [cytosol] + Plastoquinol [periplasm]

25. Malate transport via diffusion (periplasm to cytosol)
   H+ [periplasm] + L-Malate [periplasm] <=> H+ [cytosol] + L-Malate [cytosol]

26. Potasium transport via diffusion (extracellular to periplasm)
   potassium [extracellular space] <=> potassium [periplasm]

27. Potasium ireversible transport (periplasm)
   H+ [periplasm] + potassium [periplasm] => H+ [cytosol] + potassium [cytosol]

28. TRAP system glutamate simport (periplasm)
   H+ [periplasm] + L-Glutamate [periplasm] => H+ [cytosol] + L-Glutamate [cytosol]

29. fumarate transport via diffusion (periplasm to cytosol)
   H+ [periplasm] + Fumarate [periplasm] <=> H+ [cytosol] + Fumarate [cytosol]

30. Active co2 transporter facilitator (periplasm)
   3 H+ [cytosol] + H2O [cytosol] + Nicotinamide adenine dinucleotide phosphate - reduced [cytosol] + Plastoquinone [periplasm] + CO2 [periplasm] => Nicotinamide adenine dinucleotide phosphate [cytosol] + Bicarbonate [cytosol] + 3 H+ [periplasm] + Plastoquinol [periplasm]

31. O2 transport (diffusion), pp
   O2 [periplasm] <=> O2 [cytosol]

32. BiomassPept
   Peptidoglycan subunit of Synechocystis sp. PCC8603 [periplasm] + 0.83 ATP [cytosol] + 0.83 H2O [cytosol] => 0.83 ADP [cytosol] + 0.83 Phosphate [cytosol] + 0.83 H+ [cytosol] + Biomass Peptidoglycan [periplasm]

33. 23DBtex
   butane-2,3-diol [extracellular space] <=> butane-2,3-diol [periplasm]

34. 23DBtpp
   butane-2,3-diol [periplasm] <=> butane-2,3-diol [cytosol]

35. iron (III) transport via ABC system, EC 3.6.3.30
   ATP [cytosol] + H2O [cytosol] + Fe3+ [periplasm] => ADP [cytosol] + H+ [cytosol] + Phosphate [cytosol] + Fe3+ [cytosol]